One subsystem of Model Exported from COBRA Toolbox (emilpaulitz/PCM), a genome-scale metabolic model of an organism or community that the file does not name: 3 reactions.

1. succinate-semialdehyde:NAD+ oxidoreductase
   H2O, water + Succinate semialdehyde + NAD+ → NADH + Succinate + H+, proton  (chloroplast)
   Note: Evidence and GPR from Uniprot or BRENDA

2. 4-aminobutanoate:2-oxoglutarate aminotransferase
   alpha-Ketoglutarate, 2-Oxoglutarate + H+, proton + 4-Aminobutanoate → Glutamate + Succinate semialdehyde  (chloroplast)
   Note: Evidence and GPR from Uniprot or BRENDA

3. 4-aminobutanoate:2-oxoglutarate aminotransferase (reversible)
   Glutamate + Succinate semialdehyde → alpha-Ketoglutarate, 2-Oxoglutarate + H+, proton + 4-Aminobutanoate  (chloroplast)
   Note: Evidence and GPR from Uniprot or BRENDA

Subsystem: MetaCyc:4-aminobutanoate degradation I